Nucleotide Metabolism in an organism or community that the file does not name
Subsystem of SRR9205572.asm1 (Gibbons-Lab/2021_microbiome_course_data), a genome-scale metabolic model of an organism or community that the file does not name. It holds 47 reactions and 18 genes.
The model file names no subsystems; reactions are grouped by the subsystem or pathway that their identifiers have in BiGG, VMH, KEGG or MetaCyc, so a group may be only a fragment of its pathway.

1. Adenylate kinase (Inorganic triphosphate) (ADK2), EC 2.7.4.3
   AMP + Inorganic triphosphate <-> ADP + Diphosphate  (cytosol)
   Genes: k141_4_45

2. Adenylate kinase (Inorganic triphosphate) (ADK2_1)
   AMP + Inorganic triphosphate <-> ADP + Diphosphate  (cytosol)
   Genes: k141_4_45

3. NCAIR synthetase and NCAIR mutase (AIRC4)
   5-amino-1-(5-phospho-D-ribosyl)imidazole + ATP + Bicarbonate -> 5-amino-1-(5-phospho-D-ribosyl)imidazole-4-carboxylate + ADP + H+ + Phosphate  (cytosol)
   Genes: k141_92_2

4. Aspartate carbamoyltransferase (ASPCT_2)
   L-Aspartate + Carbamoyl phosphate -> N-Carbamoyl-L-aspartate + H+ + Phosphate  (cytosol)
   Genes: k141_39_120

5. ATP pyridoxal 5'-phosphotransferase (ATPX5P)
   ATP + Pyridoxamine -> ADP + Pyridoxamine 5'-phosphate + H+  (cytosol)
   Genes: k141_39_188

6. DTTP cytidine 5'-phosphotransferase (CDDTPP)
   Cytidine + DTTP <-> CMP + DTDP + H+  (cytosol)
   Genes: k141_119_32

7. CMP deaminase (CMPDAi), EC 3.5.4.12
   CMP + H2O + H+ -> Ammonium + UMP  (cytosol)
   Genes: k141_46_29 or k141_57_59

8. CTP synthase  NH3 (CTPS1), EC 6.3.4.2
   ATP + Ammonium + UTP -> ADP + CTP + 2 H+ + Phosphate  (cytosol)
   Genes: k141_73_82

9. Cytidine kinase (ATP) (CYTDK1_1)
   ATP + Cytidine -> ADP + CMP + H+  (cytosol)
   Genes: k141_119_32

10. Cytidine kinase (GTP) (CYTDK2_1)
   Cytidine + GTP -> CMP + GDP + H+  (cytosol)
   Genes: k141_119_32

11. Cytidylate kinase (dCMP,dGTP) (CYTK11_1)
   Cytidine + DGTP <-> CMP + DGDP + H+  (cytosol)
   Genes: k141_119_32

12. DATP cytidine 5'-phosphotransferase (DACTPP)
   Cytidine + DATP -> CMP + DADP + H+  (cytosol)
   Genes: k141_119_32

13. DATP uridine 5'-phosphotransferase (DAUPP)
   DATP + Uridine -> DADP + UMP + H+  (cytosol)
   Genes: k141_119_32

14. DCTP cytidine 5'-phosphotransferase (DCPP)
   Cytidine + DCTP -> CMP + DCDP + H+  (cytosol)
   Genes: k141_119_32

15. DGTP uridine 5'-phosphotransferase (DGUPP)
   DGTP + Uridine -> DGDP + UMP + H+  (cytosol)
   Genes: k141_119_32

16. Dihydoorotic acid dehydrogenase NAD (DHORD6)
   (S)-Dihydroorotate + NAD+ -> H+ + NADH + Orotate  (cytosol)
   Genes: k141_39_267 and k141_39_268

17. Deoxyribokinase (DRBK_1)
   ATP + Deoxyribose -> 2-Deoxy-D-ribose 5-phosphate + ADP + H+  (cytosol)
   Genes: k141_58_65

18. DTTP uridine 5'-phosphotransferase (DTUPP)
   DTTP + Uridine -> DTDP + UMP + H+  (cytosol)
   Genes: k141_119_32

19. DUTP cytidine 5'-phosphotransferase (DUCYTP)
   Cytidine + DUTP -> CMP + DUDP + H+  (cytosol)
   Genes: k141_119_32

20. DUTP uridine 5'-phosphotransferase (DUUPP)
   DUTP + Uridine -> DUDP + UMP + H+  (cytosol)
   Genes: k141_119_32

21. Glutamyl-tRNA synthetase (GLUTRS_3)
   ATP + L-Glutamate + TRNA (Glu) -> AMP + L-Glutamyl-tRNA(Glu) + Diphosphate  (cytosol)
   Genes: k141_123_19

22. 5-Methylcytosine aminohydrolase (MCSNAH), EC 3.5.4.1
   5-Methylcytosine + H2O + H+ -> Ammonium + Thymine  (cytosol)
   Genes: k141_101_37

23. Nucleoside triphosphate pyrophosphorylase (ditp) (NTPP10_1)
   DITP(4-) + H2O -> DIMP C10H12N4O7P + Diphosphate + H+  (cytosol)
   Genes: k141_60_325

24. Nucleoside triphosphate pyrophosphorylase (xtp) (NTPP11_1)
   H2O + XTP -> Diphosphate + Xanthosine 5'-phosphate + H+  (cytosol)
   Genes: k141_60_325

25. Nucleoside triphosphate pyrophosphorylase (dgtp) (NTPP1_1)
   DGTP + H2O -> DGMP + Diphosphate + H+  (cytosol)
   Genes: k141_60_325

26. Nucleoside triphosphate pyrophosphorylase (gtp) (NTPP2_1)
   GTP + H2O -> GMP + Diphosphate + H+  (cytosol)
   Genes: k141_60_325

27. Nucleoside triphosphate pyrophosphorylase (utp) (NTPP8_1)
   H2O + UTP -> Diphosphate + UMP + H+  (cytosol)
   Genes: k141_60_325

28. Nucleoside triphosphate pyrophosphorylase (itp) (NTPP9_1)
   H2O + ITP -> IMP + Diphosphate + H+  (cytosol)
   Genes: k141_60_325

29. Purine-nucleoside phosphorylase (Adenosine) (PUNP1_1)
   Adenosine + Phosphate <-> Adenine + Alpha-D-Ribose 1-phosphate  (cytosol)
   Genes: k141_119_263

30. Purine-nucleoside phosphorylase (Deoxyadenosine) (PUNP2_1)
   Deoxyadenosine + Phosphate <-> 2-Deoxy-D-ribose 1-phosphate + Adenine  (cytosol)
   Genes: k141_119_263

31. Deoxyuridine phosphorylase (DURIPP_1)
   Deoxyuridine + Phosphate <-> 2-Deoxy-D-ribose 1-phosphate + Uracil  (cytosol)
   Genes: k141_119_263

32. Purine-nucleoside phosphorylase (Deoxyguanosine) (PUNP4_1)
   Deoxyguanosine + Phosphate <-> 2-Deoxy-D-ribose 1-phosphate + Guanine  (cytosol)
   Genes: k141_119_263

33. Purine-nucleoside phosphorylase (Deoxyinosine) (PUNP6_1)
   Deoxyinosine + Phosphate <-> 2-Deoxy-D-ribose 1-phosphate + Hypoxanthine  (cytosol)
   Genes: k141_119_263

34. Purine-nucleoside phosphorylase (Inosine) (PUNP5_1)
   Inosine + Phosphate <-> Hypoxanthine + Alpha-D-Ribose 1-phosphate  (cytosol)
   Genes: k141_119_263

35. Purine-nucleoside phosphorylase (Xanthosine) (PUNP7_1)
   Phosphate + Xanthosine <-> Alpha-D-Ribose 1-phosphate + Xanthine  (cytosol)
   Genes: k141_119_263

36. Pyrimidine-nucleoside phosphorylase (cytosine) (PYNP1_1)
   Cytidine + Phosphate <-> Cytosine + Alpha-D-Ribose 1-phosphate  (cytosol)

37. Purine-nucleoside phosphorylase (Guanosine) (PUNP3_1)
   Guanosine + Phosphate -> Guanine + Alpha-D-Ribose 1-phosphate  (cytosol)
   Genes: k141_119_263

38. Thymidine kinase (ATP:thymidine) (TMDK1_1)
   ATP + Thymidine -> ADP + DTMP + H+  (cytosol)
   Genes: k141_101_2

39. UTP cytidine 5'-phosphotransferase (UCPP)
   Cytidine + UTP -> CMP + UDP + H+  (cytosol)
   Genes: k141_119_32

40. DCTP uridine 5'-phosphotransferase (UDCTPP)
   DCTP + Uridine -> DCDP + UMP + H+  (cytosol)
   Genes: k141_119_32

41. UTP uridine 5'-phosphotransferase (UDUPP)
   Uridine + UTP -> UDP + UMP + H+  (cytosol)
   Genes: k141_119_32

42. Uridine kinase (ATP:Uridine) (URIK1_1)
   ATP + Uridine -> ADP + UMP + H+  (cytosol)
   Genes: k141_119_32

43. Uridine kinase (GTP:Uridine) (URIK2_1)
   GTP + Uridine -> GDP + UMP + H+  (cytosol)
   Genes: k141_119_32

44. Uridine kinase (ITP:Uridine) (URIK3_1)
   ITP + Uridine -> IDP + UMP + H+  (cytosol)
   Genes: k141_119_32

45. ITP cytidine 5'-phosphotransferase (UUPP)
   Cytidine + ITP -> CMP + IDP + H+  (cytosol)
   Genes: k141_103_97

46. Deoxyuridine kinase (ATP:Deoxyuridine) (DURIK1_1)
   ATP + Deoxyuridine -> ADP + DUMP + H+  (cytosol)
   Genes: k141_101_2

47. 5'-nucleotidase (dUMP) (NTD1_1)
   DUMP + H2O -> Deoxyuridine + Phosphate  (cytosol)
   Genes: k141_101_2 or k141_33_21

Genes: k141_4_45, k141_92_2, k141_39_120, k141_39_188, k141_119_32, k141_46_29, k141_57_59, k141_73_82, k141_39_267, k141_39_268, k141_58_65, k141_101_2, k141_119_263, k141_123_19, k141_101_37, k141_33_21, k141_60_325, k141_103_97